Arginine and proline metabolism in Helicobacter pullorum MIT 98-5489
Subsystem of AGORA 1.03 Helicobacter pullorum MIT 98-5489, a genome-scale metabolic model of Helicobacter pullorum MIT 98-5489. It holds 13 reactions and 12 genes.

1. 5-deoxyadenosine nuclosidase (5DOAN)
   5-Deoxyadenosine + H2O → 5-deoxyribose + Adenine  (cytosol)

2. N-acetylornithine carbamoyltransferase (ACOCT)
   N(2)-acetyl-L-ornithine + Carbamoyl phosphate → N-Acetyl-L-citrulline + phosphate  (cytosol)
   Genes: 537972.5.peg.501

3. acetylornithine transaminase (ACOTA), EC 2.6.1.11
   N(2)-acetyl-L-ornithine + 2-Oxoglutarate ⇌ 2-acetamido-5-oxopentanoate + L-glutamate(1-)  (cytosol)
   Genes: 537972.5.peg.854

4. glutamate 5-kinase (GLU5K), EC 2.7.2.11
   ATP + L-glutamate(1-) → ADP + L-Glutamate 5-phosphate  (cytosol)
   Genes: 537972.5.peg.96

5. Glutamate-5-semialdehyde dehydrogenase, reversible (G5SDr)
   L-Glutamate 5-phosphate + H+ + NADPH ⇌ L-Glutamate 5-semialdehyde + NADP+ + phosphate  (cytosol)
   Genes: 537972.5.peg.1906

6. ornithine transacetylase (ORNTAC), EC 2.3.1.35
   N(2)-acetyl-L-ornithine + L-glutamate(1-) ⇌ N-acetyl-L-glutamate(2-) + Ornithine  (cytosol)
   Genes: 537972.5.peg.1793

7. acetylglutamate kinase (ACGK), EC 2.7.2.8
   N-acetyl-L-glutamate(2-) + ATP → N-acetyl-L-gamma-glutamyl phosphate(3-) + ADP  (cytosol)
   Genes: 537972.5.peg.1085

8. arginine decarboxylase (ARGDC), EC 4.1.1.19
   L-argininium(1+) + H+ → agmatinium(2+) + CO2  (cytosol)
   Genes: 537972.5.peg.1167

9. Agmantine deiminase (AGMD)
   agmatinium(2+) + H2O → N-Carbamoylputrescine + Ammonium  (cytosol)
   Genes: 537972.5.peg.342

10. N-Carbamoylputrescine amidase (NCPTRCA)
   H2O + 2 H+ + N-Carbamoylputrescine → CO2 + Ammonium + Putrescine  (cytosol)
   Genes: 537972.5.peg.49

11. L-Erythro-4-Hydroxyglutamate:2-Oxoglutarate Aminotransferase (EHGLAT), EC 2.6.1.23
   2-Oxoglutarate + erythro-4-hydroxy-L-glutamate(1-) → 4-hydroxy-2-oxoglutarate(2-) + L-glutamate(1-)  (cytosol)
   Genes: 537972.5.peg.1803 or 537972.5.peg.351

12. L-ProlineNADP+ 5-oxidoreductase (P5CRyr)
   NADP+ + L-proline ⇌ 1-Pyrroline-5-carboxylate + 2 H+ + NADPH  (cytosol)
   Genes: 537972.5.peg.1201

13. L-ProlineNAD+ 5-Oxidoreductase (PRO1x), EC 1.5.1.2, 1.5.99.8
   NAD+ + L-proline → 1-Pyrroline-5-carboxylate + 2 H+ + NADH  (cytosol)
   Genes: 537972.5.peg.1201

Genes: 537972.5.peg.1085, 537972.5.peg.501, 537972.5.peg.854, 537972.5.peg.342, 537972.5.peg.1167, 537972.5.peg.1803, 537972.5.peg.351, 537972.5.peg.1906, 537972.5.peg.96, 537972.5.peg.49, 537972.5.peg.1793, 537972.5.peg.1201